# Pantothenate and CoA biosynthesis - Clostridium botulinum E3
KEGG pathway cbt00770
Organism: Clostridium botulinum E3 (Prokaryotes > Bacteria > Clostridia > Clostridium)
The steps and any description are KEGG's general ones. This genome's genes are matched to them by orthology.
Class: Metabolism > Metabolism of cofactors and vitamins

Pantothenate biosynthesis, valine/L-aspartate => pantothenate (module M00119, complete in this genome):
1) L-Valine <=> 3-Methyl-2-oxobutanoic acid. L-Valine + 2-Oxoglutarate <=> 3-Methyl-2-oxobutanoic acid + L-Glutamate (R01214, EC 2.6.1.42). Catalysed by branched-chain amino acid aminotransferase: CLH_0760, ilvE (CLH_1022).
2) 3-Methyl-2-oxobutanoic acid => 2-Dehydropantoate. 5,10-Methylenetetrahydrofolate + 3-Methyl-2-oxobutanoic acid + H2O <=> Tetrahydrofolate + 2-Dehydropantoate (R01226, EC 2.1.2.11). Catalysed by 3-methyl-2-oxobutanoate hydroxymethyltransferase: panB (CLH_1680).
3) 2-Dehydropantoate <=> (R)-Pantoate. (R)-Pantoate + NADP+ <=> 2-Dehydropantoate + NADPH + H+ (R02472, EC 1.1.1.169). Catalysed by 2-dehydropantoate 2-reductase: panE (CLH_1071).
4) New starting compound: L-Aspartate => beta-Alanine. L-Aspartate <=> beta-Alanine + CO2 (R00489, EC 4.1.1.11). Catalysed by aspartate 1-decarboxylase: panD (CLH_1682).
5) (R)-Pantoate + beta-Alanine => Pantothenate. ATP + (R)-Pantoate + beta-Alanine <=> AMP + Diphosphate + Pantothenate (R02473, EC 6.3.2.1). Catalysed by pantoate--beta-alanine ligase: panC (CLH_1681).

Coenzyme A biosynthesis, pantothenate => CoA (module M00120, complete in this genome):
1) Pantothenate => D-4'-Phosphopantothenate. ATP + Pantothenate <=> ADP + D-4'-Phosphopantothenate (R03018, EC 2.7.1.33). Catalysed by type III pantothenate kinase: coaX (CLH_0167).
2) D-4'-Phosphopantothenate => (R)-4'-Phosphopantothenoyl-L-cysteine. CTP + D-4'-Phosphopantothenate + L-Cysteine <=> CMP + Diphosphate + (R)-4'-Phosphopantothenoyl-L-cysteine (R04231, EC 6.3.2.5). Catalysed by phosphopantothenoylcysteine decarboxylase / phosphopantothenate---cysteine ligase: coaBC (CLH_1164).
3) (R)-4'-Phosphopantothenoyl-L-cysteine => Pantetheine 4'-phosphate. (R)-4'-Phosphopantothenoyl-L-cysteine <=> Pantetheine 4'-phosphate + CO2 (R03269, EC 4.1.1.36). Catalysed by phosphopantothenoylcysteine decarboxylase / phosphopantothenate---cysteine ligase: coaBC.
4) Pantetheine 4'-phosphate <=> Dephospho-CoA. ATP + Pantetheine 4'-phosphate <=> Diphosphate + Dephospho-CoA (R03035, EC 2.7.7.3). Catalysed by pantetheine-phosphate adenylyltransferase: coaD (CLH_1181).
5) Dephospho-CoA => CoA. ATP + Dephospho-CoA <=> ADP + CoA (R00130, EC 2.7.1.24). Catalysed by dephospho-CoA kinase: coaE (CLH_2396).

Further reactions:
- 3-Aminopropanal => beta-Alanine. 3-Aminopropanal + NAD+ + H2O <=> beta-Alanine + NADH + H+ (R00904, EC 1.2.1.3). Catalysed by aldehyde dehydrogenase (NAD+): CLH_1516.
- CoA + Apo-[acyl-carrier protein] => Acyl-carrier protein + Adenosine 3',5'-bisphosphate. CoA + Apo-[acyl-carrier protein] <=> Adenosine 3',5'-bisphosphate + Acyl-carrier protein (R01625, EC 2.7.8.7). Catalysed by holo-[acyl-carrier protein] synthase: acpS (CLH_3112).
- Pyruvate => (S)-2-Acetolactate. (S)-2-Acetolactate + CO2 <=> 2 Pyruvate (R00226, EC 2.2.1.6). Catalysed by acetolactate synthase I/II/III large subunit: ilvB (CLH_0307), ilvB (CLH_0692), CLH_3025; acetolactate synthase I/III small subunit: ilvN (CLH_0302), ilvN (CLH_0691).
- (S)-2-Acetolactate => (R)-2,3-Dihydroxy-3-methylbutanoate. (R)-2,3-Dihydroxy-3-methylbutanoate + NADP+ <=> (S)-2-Acetolactate + NADPH + H+ (R04439, EC 1.1.1.86). Catalysed by ketol-acid reductoisomerase: ilvC (CLH_0308).
- (R)-2,3-Dihydroxy-3-methylbutanoate => 3-Methyl-2-oxobutanoic acid. (R)-2,3-Dihydroxy-3-methylbutanoate <=> 3-Methyl-2-oxobutanoic acid + H2O (R04441, EC 4.2.1.9). Catalysed by dihydroxy-acid dehydratase: ilvD (CLH_0306).
- 5,6-Dihydrouracil <=> Uracil. 5,6-Dihydrouracil + NAD+ <=> Uracil + NADH + H+ (R00977, EC 1.3.1.1). Catalysed by dihydropyrimidine dehydrogenase (NAD+) subunit PreT: CLH_2061; dihydropyrimidine dehydrogenase (NAD+) subunit PreA: CLH_2060.
- 5,6-Dihydrouracil => 3-Ureidopropionate. 5,6-Dihydrouracil + H2O <=> 3-Ureidopropionate (R02269, EC 3.5.2.2). Catalysed by dihydropyrimidinase: hydA (CLH_0593).
- Pantetheine => Pantetheine 4'-phosphate. ATP + Pantetheine <=> ADP + Pantetheine 4'-phosphate (R02971, EC 2.7.1.33). Catalysed by type III pantothenate kinase: coaX.
- N-((R)-Pantothenoyl)-L-cysteine => (R)-4'-Phosphopantothenoyl-L-cysteine. ATP + N-((R)-Pantothenoyl)-L-cysteine <=> ADP + (R)-4'-Phosphopantothenoyl-L-cysteine (R04391, EC 2.7.1.33). Catalysed by type III pantothenate kinase: coaX.

Compounds on the reference map, across all species:
CoA; Pyruvate; L-Aspartate; Adenosine 3',5'-bisphosphate; L-Cysteine; beta-Alanine; Uracil; 3-Methyl-2-oxobutanoic acid; L-Valine; Acyl-carrier protein; 5,6-Dihydrouracil; (R)-Pantoate; Spermine; Pantetheine; Pantothenate; Dephospho-CoA; 2-Dehydropantoate; (R)-4-Dehydropantoate; (R)-3,3-Dimethylmalate; Pantetheine 4'-phosphate; 3-Ureidopropionate; D-4'-Phosphopantothenate; Apo-[acyl-carrier protein]; N-((R)-Pantothenoyl)-L-cysteine; (R)-2,3-Dihydroxy-3-methylbutanoate; (R)-4'-Phosphopantothenoyl-L-cysteine; 3-Aminopropanal; Pantothenol; (S)-2-Acetolactate; (R)-4-Phosphopantoate

Modules complete in this genome:
- Valine/isoleucine biosynthesis, pyruvate => valine / 2-oxobutanoate => isoleucine (M00019)
- Pantothenate biosynthesis, valine/L-aspartate => pantothenate (M00119)
- Coenzyme A biosynthesis, pantothenate => CoA (M00120)

Related pathways:
- Glycolysis / Gluconeogenesis; Pyrimidine metabolism; Alanine, aspartate and glutamate metabolism; Cysteine and methionine metabolism; Arginine and proline metabolism; beta-Alanine metabolism; Propanoate metabolism
